glutathione-mediated detoxification I in an organism or community that the file does not name
Subsystem of filtered-Reactions.tbl (DriesClose/Validation-PaRMMoSaHN), a genome-scale metabolic model of an organism or community that the file does not name. It holds 7 reactions and 3 genes.

- H2O + L-Cysteine -> H+ + Pyruvate + NH3 + H2S in the cytosol. L-Cysteine hydrogen-sulfide-lyase (deaminating; pyruvate-forming) (EC 4.4.1.1, 4.2.1.15), encoded by MAHDIM_00730 or MAHDIM_04655 or MAHDIM_11165.
- H2O + L-Cystine <-> Pyruvate + NH3 + Thiocysteine in the cytosol. L-Cystine L-Cysteine-lyase (deaminating) (EC 4.4.1.1, 4.2.1.15), encoded by MAHDIM_00730 or MAHDIM_04655 or MAHDIM_11165.
- H2O + Cystathionine -> Pyruvate + NH3 + Homocysteine in the cytosol. Cystathionine L-homocysteine-lyase (deaminating) (EC 4.4.1.13, 4.4.1.6, 4.4.1.8), encoded by MAHDIM_00730 or MAHDIM_04655.
- H2O + Selenocystathionine -> Pyruvate + NH3 + Selenohomocysteine in the cytosol. Selenocystathionine L-homocysteine-lyase (deaminating) (EC 4.4.1.13, 4.4.1.6, 4.4.1.8), encoded by MAHDIM_00730 or MAHDIM_04655.
- H2O + H+ + S-Alkyl-L-cysteine -> Pyruvate + NH3 + Alkyl thiol in the cytosol. S-Alkyl-L-cysteine alkylthiol-lyase (deaminating) (EC 4.4.1.13, 4.4.1.6, 4.4.1.8), encoded by MAHDIM_00730 or MAHDIM_04655.
- H2O + H+ + S-Aryl-L-cysteine -> Pyruvate + NH3 + RSH in the cytosol. RS-CH2-CH(NH3+)COO- thiol-lyase (deaminating) (EC 4.4.1.13, 4.4.1.6, 4.4.1.8), encoded by MAHDIM_00730 or MAHDIM_04655.
- H2O + (2R)-2-azaniumyl-4-{[(2R)-2-azaniumyl-2-carboxylatoethyl]sulfanyl}butanoate -> Pyruvate + NH3 + Homocysteine in the cytosol. L-cystathionine L-homocysteine-lyase (deaminating; pyruvate-forming) (EC 4.4.1.13, 4.4.1.6, 4.4.1.8), encoded by MAHDIM_00730 or MAHDIM_04655.